# Sulfur relay system - Neisseria meningitidis 8013 (serogroup C)
KEGG pathway nmt04122
Organism: Neisseria meningitidis 8013 (serogroup C) (Prokaryotes > Bacteria > Betaproteobacteria > Neisseria)
The steps and any description are KEGG's general ones. This genome's genes are matched to them by orthology.
Class: Genetic Information Processing > Folding, sorting and degradation

Interactions and regulation (reference wiring, genes placed by orthology)
- Key: -> activation, -| inhibition, => induced expression, =| repressed expression, --- binding, -+- dissociation, ..> indirect effect, -/- lost interaction, ... state change.
- iscS -> NMV_1718 [tusA]
- iscS -> NMV_2265 [moeB]

Genes
- iscS (NMV_1018): cysteine desulfurase (NifS protein homolog) [K04487; EC 2.8.1.7]
- NMV_1718: putative SirA-like protein [K04085; EC 2.8.1.-]
- trmU (NMV_0844): tRNA (5-methylaminomethyl-2-thiouridylate)-methyltransferase [K00566; EC 2.8.1.13]
- NMV_2265: putative NAD/FAD-binding protein [K21029; EC 2.7.7.80]
- NMV_2273: putative ThiS-like protein [K03154]
